One subsystem of Mada106 (Talon-Jost/SynCom), a genome-scale metabolic model of an organism or community that the file does not name: 13 reactions and 3 genes.

- Phosphate + Adenosine <-> Adenine + Ribose 1-phosphate in the cytosol. Adenosine:phosphate alpha-D-ribosyltransferase (EC 2.4.2.1), encoded by gnl_DSMZ_unitig_0_quiver_consensus_2342958_2343749.
- Phosphate + Deoxyadenosine <-> Adenine + deoxyribose-1-phosphate in the cytosol. Deoxyadenosine:orthophosphate ribosyltransferase (EC 2.4.2.1), encoded by gnl_DSMZ_unitig_0_quiver_consensus_2342958_2343749.
- Phosphate + Deoxyguanosine <-> Guanine + deoxyribose-1-phosphate in the cytosol. Deoxyguanosine:orthophosphate ribosyltransferase (EC 2.4.2.2, 2.4.2.4), encoded by gnl_DSMZ_unitig_0_quiver_consensus_2342958_2343749 or gnl_DSMZ_unitig_0_quiver_consensus_2350440_2349277.
- Phosphate + Guanosine <-> Ribose 1-phosphate + Guanine in the cytosol. guanosine:phosphate alpha-D-ribosyltransferase (EC 2.4.2.1), encoded by gnl_DSMZ_unitig_0_quiver_consensus_2342958_2343749.
- Phosphate + Inosine <-> Ribose 1-phosphate + HYXN in the cytosol. inosine:phosphate alpha-D-ribosyltransferase (EC 2.4.2.1), encoded by gnl_DSMZ_unitig_0_quiver_consensus_2342958_2343749.
- Phosphate + Deoxyinosine <-> HYXN + deoxyribose-1-phosphate in the cytosol. Deoxyinosine:orthophosphate ribosyltransferase (EC 2.4.2.2, 2.4.2.4), encoded by gnl_DSMZ_unitig_0_quiver_consensus_2342958_2343749 or gnl_DSMZ_unitig_0_quiver_consensus_2350440_2349277.
- Phosphate + Deoxyuridine <-> Uracil + deoxyribose-1-phosphate in the cytosol. deoxyuridine:orthophosphate 2-deoxy-D-ribosyltransferase (EC 2.4.2.2, 2.4.2.4), encoded by gnl_DSMZ_unitig_0_quiver_consensus_2342958_2343749 or gnl_DSMZ_unitig_0_quiver_consensus_2350440_2349277.
- Phosphate + Nebularine <-> Ribose 1-phosphate + Purine in the cytosol. purine-nucleoside:phosphate ribosyltransferase (EC 2.4.2.1), encoded by gnl_DSMZ_unitig_0_quiver_consensus_2342958_2343749.
- Phosphate + N-Ribosylnicotinamide -> H+ + Ribose 1-phosphate + Nicotinamide in the cytosol. N-Ribosylnicotinamide:orthophosphate ribosyltransferase (EC 2.4.2.1), encoded by gnl_DSMZ_unitig_0_quiver_consensus_2342958_2343749.
- Phosphate + Nicotinate D-ribonucleoside -> H+ + Ribose 1-phosphate + Niacin in the cytosol. Nicotinate D-ribonucleoside:orthophosphate ribosyltransferase (EC 2.4.2.1), encoded by gnl_DSMZ_unitig_0_quiver_consensus_2342958_2343749.
- Phosphate + Xanthosine -> Ribose 1-phosphate + XAN in the cytosol. Xanthosine:orthophosphate ribosyltransferase (EC 2.4.2.1), encoded by gnl_DSMZ_unitig_0_quiver_consensus_2342958_2343749.
- S-Adenosyl-L-methionine + Arsenite <-> H+ + S-Adenosyl-homocysteine + Methylarsonate in the cytosol. S-adenosyl-L-methionine:arsenite As-methyltransferase (EC 2.1.1.137, 2.1.1.138), encoded by gnl_DSMZ_unitig_0_quiver_consensus_2859261_2860070.
- S-Adenosyl-L-methionine + Methylarsonite <-> 2 H+ + S-Adenosyl-homocysteine + Cacodylate in the cytosol. S-adenosyl-L-methionine:methylarsonite As-methyltransferase (EC 2.1.1.137, 2.1.1.138), encoded by gnl_DSMZ_unitig_0_quiver_consensus_2859261_2860070.

Subsystem: arsenic detoxification (mammals)